Organism: Saccharomyces cerevisiae S288C
Source: YMDB

Proteins
Probable 1-acyl-sn-glycerol-3-phosphate acyltransferase (SLC1, YDL052C, P33333); Glycerol-3-phosphate O-acyltransferase 1 (GPT1, YBL011W, P32784); Glycerol-3-phosphate O-acyltransferase 2 (GPT2, YKR067W, P36148); Lysophospholipid acyltransferase (ALE1, YOR175C, Q08548); CDP-diacylglycerol--glycerol-3-phosphate 3-phosphatidyltransferase (PGS1, YCL004W, P25578); Phosphatidate cytidylyltransferase (CDS1, YBR029C, P38221); Cardiolipin synthase (CRD1, YDL142C, Q07560); Lipase 5 (TGL5, YOR081C, Q12043); Lipase 4 (TGL4, YKR089C, P36165); Phosphatidylglycerophosphatase GEP4, mitochondrial (GEP4, YHR100C, P38812); Taz1p (N1NWI7); Cld1p (N1P9W4); Mitochondrial distribution and morphology protein 35 (MDM35, YKL053C-A, O60200); Mitochondrial distribution and morphology protein 10 (MDM10, YAL010C, P18409); Maintenance of mitochondrial morphology protein 1 (MMM1, YLL006W, P41800); Mitochondrial distribution and morphology protein 34 (MDM34, YGL219C, P53083); Phosphatidate cytidylyltransferase, mitochondrial (TAM41, YGR046W, P53230); Protein UPS1, mitochondrial (UPS1, YLR193C, Q05776); Lysophosphatidic acid:oleoyl-CoA acyltransferase 1 (LOA1, YPR139C, Q06508); Mitochondrial distribution and morphology protein 12 (MDM12, YOL009C, Q92328)

Metabolites
Coenzyme A; Glycerol 3-phosphate; Pyrophosphate; LPA(16:0/0:0); Cytidine triphosphate; Palmityl-CoA; Dihydroxyacetone phosphate; Cytidine monophosphate; NADPH; NADP; hexadec-2-enoyl-CoA; palmitoyl-CoA; hydron; water; phosphate; PA(16:0/16:1(9Z)); CL(10:0/15:1(11Z)/18:1(11Z)/25:0); 1-MLCL(0:0/16:0/16:0/16:0); 2-MLCL(16:0/16:0/16:0/0:0); CDP-DG(10:0/15:1(11Z)); CDP-DG(18:1(11Z)/25:0); PA(10:0/15:1(11Z)); PGP(16:0/16:0); PG(16:0/16:0); Glycerone phosphate

Reactions of these enzymes among the pathway's metabolites
1. PA(10:0/15:1(11Z)) + Hydrogen Ion + Cytidine triphosphate => Pyrophosphate + CDP-DG(10:0/15:1(11Z)); enzyme: Phosphatidate cytidylyltransferase (CDS1), Phosphatidate cytidylyltransferase, mitochondrial (TAM41)
2. CDP-DG(10:0/15:1(11Z)) + Glycerol 3-phosphate => PGP(16:0/16:0) + Hydrogen Ion + Cytidine monophosphate; enzyme: CDP-diacylglycerol--glycerol-3-phosphate 3-phosphatidyltransferase (PGS1)
3. PGP(16:0/16:0) + water => phosphate + PG(16:0/16:0); enzyme: Phosphatidylglycerophosphatase GEP4, mitochondrial (GEP4)
4. PG(16:0/16:0) + CDP-DG(18:1(11Z)/25:0) => Cytidine monophosphate + Hydrogen Ion + CL(10:0/15:1(11Z)/18:1(11Z)/25:0); enzyme: Cardiolipin synthase (CRD1)
5. CL(10:0/15:1(11Z)/18:1(11Z)/25:0) => 1-MLCL(0:0/16:0/16:0/16:0); enzyme: Cld1p (N1P9W4)
6. 2-MLCL(16:0/16:0/16:0/0:0) => CL(10:0/15:1(11Z)/18:1(11Z)/25:0); enzyme: Taz1p (N1NWI7)

Pathway: Cardiolipin Biosynthesis CL(10:0/15:1(11Z)/18:1(11Z)/25:0) (PW004971)